# De Novo Triacylglycerol Biosynthesis TG(10:0/i-14:0/i-18:0) (SMP0101559, PW102599)

Organism: Mus musculus
Category: Metabolic

## Description
A triglyceride (TG, triacylglycerol, TAG, or triacylglyceride) is an ester derived from glycerol and three fatty acids. Triglycerides are the main constituents of body fat in humans and other animals, as well as vegetable fat. They are also present in the blood to enable the bidirectional transference of adipose fat and blood glucose from the liver, and are a major component of human skin oils (Wikipedia). De novo biosynthesis of triglycerides is also known as the phosphatidic acid pathway, and it is mainly associated with the liver and adipose tissue. All membrane-localized enzymes are coloured dark green in the image. First, dihydroxyacetone phosphate (or glycerone phosphate) from glycolysis is used by the cytosolic enzyme glycerol-3-phosphate dehydrogenase [NAD(+)] to synthesize sn-glycerol 3-phosphate. Second, the mitochondrial outer membrane enzyme glycerol-3-phosphate acyltransferase esterifies an acyl-group to the sn-1 position of sn-glycerol 3-phosphate to form 1-acyl-sn-glycerol 3-phosphate (lysophosphatidic acid or LPA). The next three steps are localized to the endoplasmic reticulum membrane. The enzyme 1-acyl-sn-glycerol-3-phosphate acyltransferase converts LPA into phosphatidic acid (1,2-diacyl-sn-glycerol 3-phosphate) by esterifying an acyl-group to the sn-2 position of the glycerol backbone. Next, magnesium-dependent phosphatidate phosphatase catalyzes the conversion of phosphatidic acid into diacylglycerol. Last, the enzyme diacylglycerol O-acyltransferase synthesizes triacylglycerol from diacylglycerol and a fatty acyl-CoA.

## Proteins
Diacylglycerol O-acyltransferase 1 (Dgat1, Q9Z2A7); Glycerol-3-phosphate acyltransferase 1, mitochondrial (Gpam, Q61586); Phosphatidate phosphatase LPIN1 (Lpin1, Q91ZP3); 1-acyl-sn-glycerol-3-phosphate acyltransferase beta (Agpat2, Q8K3K7); Glycerol-3-phosphate dehydrogenase [NAD(+)], cytoplasmic (Gpd1, P13707)

## Metabolites
Coenzyme A; DG(10:0/i-14:0/0:0); Decanoyl-CoA; Dihydroxyacetone phosphate; Glycerol 3-phosphate; Hydrogen Ion; Isooctadecanoyl-CoA; Isotetradecanoyl-CoA; LPA(10:0/0:0); NAD; NADH; PA(10:0/i-14:0); Phosphate; TG(10:0/i-14:0/i-18:0); Water

## Reactions and transport
1. NADH + Dihydroxyacetone phosphate + Hydrogen Ion => NAD + Glycerol 3-phosphate; catalyst: Glycerol-3-phosphate dehydrogenase [NAD(+)], cytoplasmic (Gpd1)
2. Decanoyl-CoA + Glycerol 3-phosphate => Coenzyme A + LPA(10:0/0:0); catalyst: Glycerol-3-phosphate acyltransferase 1, mitochondrial (Gpam)
3. Transport: LPA(10:0/0:0) [Mitochondrial Outer Membrane] => LPA(10:0/0:0) [Endoplasmic Reticulum Membrane]
4. LPA(10:0/0:0) + Isotetradecanoyl-CoA => Coenzyme A + PA(10:0/i-14:0); catalyst: 1-acyl-sn-glycerol-3-phosphate acyltransferase beta (Agpat2)
5. Water + PA(10:0/i-14:0) => DG(10:0/i-14:0/0:0) + Phosphate; catalyst: Phosphatidate phosphatase LPIN1 (Lpin1)
6. DG(10:0/i-14:0/0:0) + Isooctadecanoyl-CoA => Coenzyme A + TG(10:0/i-14:0/i-18:0); catalyst: Diacylglycerol O-acyltransferase 1 (Dgat1)

## Linked pathways
Glycolysis via Dihydroxyacetone phosphate